Glycine, serine and threonine metabolism in Levilactobacillus brevis
Subsystem of Lactobacillus brevis strain JK09 (Tjmoutinho/Lactobacillus), a genome-scale metabolic model of Levilactobacillus brevis. It holds 12 reactions and 12 genes.
The model file names no subsystems; reactions are grouped by the subsystem or pathway that their identifiers have in BiGG, VMH, KEGG or MetaCyc, so a group may be only a fragment of its pathway.

reaction | equation | compartment | EC | gene rule | PMID
rxn00337_c: ATP:L-aspartate 4-phosphotransferase | ATP + L-Aspartate ⇌ ADP + 4-Phospho-L-aspartate | cytosol | 2.7.2.4 | 1580_._133_._peg_._255 | -
rxn01643_c: L-Aspartate-4-semialdehyde:NADP+ oxidoreductase (phosphorylating) | NADPH + H+ + 4-Phospho-L-aspartate → NADP + Phosphate + L-Aspartate4-semialdehyde | cytosol | 1.2.1.11 | 1580_._133_._peg_._264 or 1580_._133_._peg_._264 | -
rxn01102_c: ATP:(R)-glycerate 3-phosphotransferase | ATP + Glycerate ⇌ ADP + H+ + 3-Phosphoglycerate | cytosol | 2.7.1.31 | 1580_._133_._peg_._692 | -
rxn01013_c: D-Glycerate:NADP+ 2-oxidoreductase | NADP + Glycerate ⇌ NADPH + H+ + Hydroxypyruvate | cytosol | 1.1.1.79, 1.1.1.81 | (1580_._133_._peg_._2599 or 1580_._133_._peg_._442) or (1580_._133_._peg_._2599 or 1580_._133_._peg_._442) | -
rxn01011_c: D-Glycerate:NAD+ 2-oxidoreductase | NAD + Glycerate ⇌ NADH + H+ + Hydroxypyruvate | cytosol | 1.1.1.26, 1.1.1.29, 1.1.1.81 | (1580_._133_._peg_._2599 or 1580_._133_._peg_._442) or (1580_._133_._peg_._2599 or 1580_._133_._peg_._442) or (1580_._133_._peg_._2599 or 1580_._133_._peg_._442) | -
rxn01300_c: ATP:L-homoserine O-phosphotransferase | ATP + L-Homoserine ⇌ ADP + H+ + O-Phospho-L-homoserine | cytosol | 2.7.1.39 | 1580_._133_._peg_._1189 | -
rxn12191_c: rxn12191 | NADP + Choline ⇌ NADPH + H+ + Betaine aldehyde | cytosol | 1.1.1.-, 1.1.1.1 | 1580_._133_._peg_._2191 or 1580_._133_._peg_._319 or 1580_._133_._peg_._508 or 1580_._133_._peg_._702 | -
rxn10770_c: choline dehydrogenase | NAD + Choline ⇌ NADH + H+ + Betaine aldehyde | cytosol | 1.1.1.1 | 1580_._133_._peg_._2191 or 1580_._133_._peg_._319 or 1580_._133_._peg_._508 or 1580_._133_._peg_._702 | -
rxn02028_c: Trimethylaminoacetate:L-homosysteine S-methyltransferase | Homocysteine + BET → L-Methionine + Dimethylglycine | cytosol | 2.1.1.5 | - | -
rxn00270_c: S-Adenosyl-L-methionine:glycine N-methyltransferase | S-Adenosyl-homocysteine + H+ + Sarcosine → S-Adenosyl-L-methionine + Glycine | cytosol | 2.1.1.156, 2.1.1.162, 2.1.1.20 | - | -
rxn00692_c: 5,10-Methylenetetrahydrofolate:glycine hydroxymethyltransferase | H2O + Glycine + 5-10-Methylenetetrahydrofolate ⇌ L-Serine + Tetrahydrofolate | cytosol | 2.1.2.1 | 1580_._133_._peg_._1693 | -
rxn00404_c: L-Arginine:glycine amidinotransferase | Glycine + L-Arginine ⇌ Ornithine + Glycocyamine | cytosol | 2.1.4.1 | 1580_._133_._peg_._840 | -